Energy Production and Conversion in an organism or community that the file does not name
Subsystem of SRR9274985.asm1 (Gibbons-Lab/2021_microbiome_course_data), a genome-scale metabolic model of an organism or community that the file does not name. It holds 3 reactions and 1 gene.
The model file names no subsystems; reactions are grouped by the subsystem or pathway that their identifiers have in BiGG, VMH, KEGG or MetaCyc, so a group may be only a fragment of its pathway.

1. FADH2 dehydrogenase (menaquinone 7 as acceptor) (FADH2D)
   FADH2 + Menaquinone 7 -> FAD + Menaquinol 7  (cytosol)

2. Glyceraldehyde-3-phosphate dehydrogenase (GAPD_1)
   Glyceraldehyde 3-phosphate + NAD+ + Phosphate -> 3-Phospho-D-glyceroyl phosphate + NADH + H+  (cytosol)
   Genes: k141_38_39

3. D-ribulokinase (reversible) (RBK_Dr_1)
   ATP + D-Ribulose -> ADP + D-Ribulose 5-phosphate + H+  (cytosol)